Cardiolipin Biosynthesis CL(i-12:0/13:0/i-21:0/a-25:0) (SMP0670284)

Organism: Rattus norvegicus
Category: Metabolite Pathway / Metabolic
Propagated by homology from SMP0228295

Summary:
Cardiolipin (CL) is an important component of the inner mitochondrial membrane where it constitutes about 20% of the total lipid composition. It is essential for the optimal function of numerous enzymes that are involved in mitochondrial energy metabolism (Wikipedia). Cardiolipin biosynthesis occurs mainly in the mitochondria, but there also exists an alternative synthesis route for CDP-diacylglycerol that takes place in the endoplasmic reticulum. This second route may supplement this pathway. All membrane-localized enzymes are coloured dark green in the image. First, dihydroxyacetone phosphate (or glycerone phosphate) from glycolysis is used by the cytosolic enzyme glycerol-3-phosphate dehydrogenase [NAD(+)] to synthesize sn-glycerol 3-phosphate. Second, the mitochondrial outer membrane enzyme glycerol-3-phosphate acyltransferase esterifies an acyl-group to the sn-1 position of sn-glycerol 3-phosphate to form 1-acyl-sn-glycerol 3-phosphate (lysophosphatidic acid or LPA). Third, the enzyme 1-acyl-sn-glycerol-3-phosphate acyltransferase converts LPA into phosphatidic acid (PA or 1,2-diacyl-sn-glycerol 3-phosphate) by esterifying an acyl-group to the sn-2 position of the glycerol backbone. PA is then transferred to the inner mitochondrial membrane to continue cardiolipin synthesis. Fourth, magnesium-dependent phosphatidate cytidylyltransferase catalyzes the conversion of PA into CDP-diacylglycerol. Fifth, CDP-diacylglycerol--glycerol-3-phosphate 3-phosphatidyltransferase synthesizes phosphatidylglycerophosphate (PGP). Sixth, phosphatidylglycerophosphatase and protein-tyrosine phosphatase dephosphorylates PGP to form phosphatidylglycerol (PG). Last, cardiolipin synthase catalyzes the synthesis of cardiolipin by transferring a phosphatidyl group from a second CDP-diacylglycerol to PG. It requires a divalent metal cation cofactor.

References:
PMID 15057822, PMID 22673903, PMID 15489334, PMID 15632090